Path2Models BMID000000141399: Biotin metabolism
Organism: Dechloromonas aromatica (strain RCB)
18 reactions and 21 genes.
The model assigns no subsystems; reactions are grouped by the KEGG pathway of their KEGG reaction, so a group may be only a fragment of its pathway. Arrows are two-way because the pipeline did not curate directions.

1. Biotinyl-5'-AMP:apo-[carboxylase] ligase (AMP-forming) (MNXR48741_i), EC 6.3.4.10, 6.3.4.11, 6.3.4.15, 6.3.4.9
   H(+) + AMP + Holo-[carboxylase] <=> biotinyl-5'-AMP + Apo-[carboxylase]  (intracellular)
   Genes: Daro_3757

2. biotin:CoA ligase (AMP-forming) (MNXR934_i), EC 6.2.1.11, 6.3.4.10, 6.3.4.11, 6.3.4.15, 6.3.4.9
   H(+) + ATP + biotin <=> diphosphate(3-) + biotinyl-5'-AMP  (intracellular)
   Genes: Daro_3757

3. 6-Carboxyhyxanoate:CoA ligase (AMP-forming) (MNXR1141_i), EC 6.2.1.14
   diphosphate(3-) + AMP + pimeloyl-CoA(5-) <=> CoA + pimelate(2-) + ATP  (intracellular)
   Genes: MetaCyc_GI5B_2968_MONOMER

4. 7,8-Diaminononanoate:carbon-dioxide cyclo-ligase (MNXR1455_i), EC 6.3.3.3
   3 H(+) + dethiobiotin(1-) + ADP + phosphate <=> 7,8-diaminononanoate cation + CO(2) + ATP  (intracellular)
   Genes: Daro_2900 or MetaCyc_GI5B_2971_MONOMER

5. 6-Carboxyhexanoyl-CoA:L-alanine C-carboxyhexanoyltransferase (decarboxylating) (MNXR733_i), EC 2.3.1.47
   H(+) + L-alanine zwitterion + pimeloyl-CoA(5-) <=> 8-amino-7-oxononanoic acid zwitterion + CoA + CO(2)  (intracellular)
   Genes: Daro_2897 or MetaCyc_GI5B_2968_MONOMER

6. S-Adenosyl-L-methionine:8-amino-7-oxononanoate aminotransferase (MNXR700_i), EC 2.6.1.62
   8-amino-7-oxononanoic acid zwitterion + S-adenosyl-L-methionine <=> 7,8-diaminononanoate cation + S-adenosyl-4-methylthio-2-oxobutanoate  (intracellular)
   Genes: Daro_2895 or MetaCyc_GI5B_2966_MONOMER

7. RXN-11484.c (MNXR61376_i), EC 2.3.1.47
   8-amino-7-oxononanoic acid zwitterion + CO(2) + holo-[acyl-carrier protein] <=> Pimelyl-[acyl-carrier protein] + L-alanine zwitterion  (intracellular)
   Genes: Daro_2897

8. pimelyl-[acyl-carrier protein] methyl ester hydrolase (MNXR9407_i), EC 3.1.1.85
   Pimelyl-[acyl-carrier protein] + methanol <=> Pimelyl-[acyl-carrier protein] methyl ester + H2O  (intracellular)
   Genes: Daro_2898

9. pimelyl-[acyl-carrier protein]-methyl-ester:NADP+ oxidoreductase (MNXR61374_i), EC 1.3.1.10
   H(+) + NADPH + Enoylpimeloyl-[acp] methyl ester <=> Pimelyl-[acyl-carrier protein] methyl ester + NADP(+)  (intracellular)
   Genes: Daro_0978 or Daro_1935

10. 3-hydroxyglutaryl-[acp]-methyl-ester:NADP+ oxidoreductase (MNXR61368_i), EC 1.1.1.100
   H(+) + NADPH + 3-Ketoglutaryl-[acp] methyl ester <=> NADP(+) + 3-Hydroxyglutaryl-[acp] methyl ester  (intracellular)
   Genes: Daro_2017 or Daro_4188

11. 3-hydroxyglutaryl-[acp]-methyl-ester hydro-lyase (MNXR61369_i), EC 4.2.1.59
   H2O + Enoylglutaryl-[acp] methyl ester <=> 3-Hydroxyglutaryl-[acp] methyl ester  (intracellular)
   Genes: Daro_1753

12. glutaryl-[acp]-methyl-ester:NADP+ oxidoreductase (MNXR61370_i), EC 1.3.1.10
   H(+) + NADPH + Enoylglutaryl-[acp] methyl ester <=> NADP(+) + Glutaryl-[acp] methyl ester  (intracellular)
   Genes: Daro_0978 or Daro_1935

13. glutaryl-[acp]-methyl-ester:malonyl-[acyl-carrier protein] C-acyltransferase (decarboxylating) (MNXR61371_i), EC 2.3.1.179, 2.3.1.41
   CO(2) + holo-[acyl-carrier protein] + 3-Ketopimeloyl-[acp] methyl ester <=> carboxyacetyl-[acyl-carrier protein] + Glutaryl-[acp] methyl ester  (intracellular)
   Genes: Daro_2374 or Daro_4185 or Daro_1172 or Daro_2019 or Daro_4170

14. S-adenosyl-L-methionine:malonyl-CoA O-methyltransferase (MNXR61181_i), EC 2.1.1.197
   H(+) + S-adenosyl-L-homocysteine + Malonyl-[acp] methyl ester <=> S-adenosyl-L-methionine + carboxyacetyl-[acyl-carrier protein]  (intracellular)
   Genes: Daro_0619 or Daro_2899

15. dethiobiotin:sulfur sulfurtransferase (MNXR59220_i), EC 2.8.1.6
   2 H(+) + dethiobiotin(1-) + 2 S-adenosyl-L-methionine + 2 e(-) + a sulfur acceptor <=> biotin + 2 5'-deoxyadenosine + 2 L-methionine zwitterion  (intracellular)
   Genes: Daro_0618

16. malonyl-[acyl-carrier protein]-methyl-ester:malonyl-[acyl-carrier protein] C-acyltransferase (MNXR61367_i), EC 2.3.1.179, 2.3.1.41
   CO(2) + holo-[acyl-carrier protein] + 3-Ketoglutaryl-[acp] methyl ester <=> carboxyacetyl-[acyl-carrier protein] + Malonyl-[acp] methyl ester  (intracellular)
   Genes: Daro_2374 or Daro_4185 or Daro_1172 or Daro_2019 or Daro_4170

17. 3-hydroxypimeloyl-[acp]-methyl-ester:NADP+ oxidoreductase (MNXR61372_i), EC 1.1.1.100
   H(+) + NADPH + 3-Ketopimeloyl-[acp] methyl ester <=> NADP(+) + 3-Hydroxypimeloyl-[acp] methyl ester  (intracellular)
   Genes: Daro_2017 or Daro_4188

18. 3-hydroxypimeloyl-[acp]-methyl-ester hydro-lyase (MNXR61373_i), EC 4.2.1.59
   H2O + Enoylpimeloyl-[acp] methyl ester <=> 3-Hydroxypimeloyl-[acp] methyl ester  (intracellular)
   Genes: Daro_1753

Genes: Daro_3757, Daro_0618, Daro_2900, MetaCyc_GI5B_2971_MONOMER, Daro_2895, MetaCyc_GI5B_2966_MONOMER, Daro_2897, MetaCyc_GI5B_2968_MONOMER, Daro_2898, Daro_0619, Daro_2899, Daro_2017, Daro_4188, Daro_1753, Daro_0978, Daro_1935, Daro_2374, Daro_4185, Daro_1172, Daro_2019, Daro_4170